Porphyrin and chlorophyll metabolism in Deinococcus proteolyticus
Subsystem of 55148.0 (lanl/friendlyNets), a genome-scale metabolic model of Deinococcus proteolyticus. It holds 24 reactions and 14 genes.
The model file names no subsystems; reactions are grouped by the subsystem or pathway that their identifiers have in BiGG, VMH, KEGG or MetaCyc, so a group may be only a fragment of its pathway.

1. Uroporphyrinogen I carboxy-lyase (rxn03384_c0), EC 4.1.1.37
   UroporphyrinogenI + 4 H+ → CoproporphyrinogenI + 4 CO2  (cytosol)
   Genes: ADY27262.1

2. ATP:cob(I)yrinic acid-a,c-diamide Cobeta-adenosyltransferase (rxn03535_c0), EC 2.5.1.17
   Cob(I)yrinate diamide + ATP + H+ → Triphosphate + Adenosyl cobyrinate diamide  (cytosol)
   Genes: ADY26055.1 or ADY27718.1

3. protoheme IX farnesyltransferase (rxn05120_c0), EC 2.5.1.-
   Heme + H2O + Farnesyldiphosphate → hemeO + PPi + H+  (cytosol)
   Genes: ADY26903.1

4. 5-aminolevulinate hydro-lyase (adding 5-aminolevulinate and cyclizing; porphobilinogen-forming) (rxn00029_c0), EC 4.2.1.24
   2 5-Aminolevulinate → 2 H2O + H+ + Porphobilinogen  (cytosol)
   Genes: ADY26147.1

5. porphobilinogen:(4-[2-carboxyethyl]-3-[carboxymethyl]pyrrol-2-yl)methyltransferase (hydrolysing) (rxn00060_c0), EC 2.5.1.61, 4.3.1.8
   4 Porphobilinogen + H2O → Hydroxymethylbilane + 4 NH3  (cytosol)
   Genes: ADY25359.1

6. Hydroxymethylbilane hydro-lyase(cyclizing) (rxn02264_c0), EC 4.2.1.75
   Hydroxymethylbilane → H2O + UroporphyrinogenIII  (cytosol)

7. Uroporphyrinogen-III carboxy-lyase (rxn02288_c0), EC 4.1.1.37
   UroporphyrinogenIII + 4 H+ → CoproporphyrinogenIII + 4 CO2  (cytosol)
   Genes: ADY27262.1

8. S-Adenosyl-L-methionine:uroporphyrin-III C-methyltransferase (rxn02287_c0), EC 2.1.1.107
   2 S-Adenosyl-L-methionine + UroporphyrinogenIII → 2 S-Adenosyl-homocysteine + H+ + Precorrin 2  (cytosol)

9. S-Adenosyl-L-methionine:uroporphyrin-III C-methyltransferase (rxn02774_c0), EC 1.3.1.76
   Precorrin 2 + NAD → Sirohydrochlorin + NADH + 2 H+  (cytosol)

10. S-Adenosyl-L-methionine:uroporphyrin-III C-methyltransferase (rxn02056_c0), EC 4.99.1.4
   Sirohydrochlorin + Fe2+ → 2 H+ + Siroheme  (cytosol)

11. (S)-4-Amino-5-oxopentanoate 4,5-aminomutase (rxn01629_c0), EC 5.4.3.8
   5-Aminolevulinate ⇌ L-Glutamate1-semialdehyde  (cytosol)
   Genes: ADY25950.1

12. L-glutamate-semialdehyde: NADP+ oxidoreductase(L-glutamyl-tRNA(Glu)-forming) (rxn06591_c0), EC 1.2.1.70
   NADPH + H+ + L-Glutamyl-tRNA-Glu ⇌ NADP + L-Glutamate1-semialdehyde + tRNA-Glu  (cytosol)
   Genes: ADY26571.1

13. L-Glutamate:tRNA(Glu) ligase (AMP-forming) (rxn06937_c0), EC 6.1.1.17, 6.1.1.24
   tRNA-Glu + ATP + L-Glutamate → L-Glutamyl-tRNA-Glu + PPi + AMP + H+  (cytosol)
   Genes: ADY26165.1

14. ATP:cobinamide Cobeta-adenosyltransferase (rxn05029_c0), EC 2.5.1.17
   Cobinamide + ATP + H+ → Triphosphate + Adenosyl cobinamide  (cytosol)
   Genes: ADY27718.1 or ADY27718.1 or ADY26055.1

15. Adenosyl cobinamide kinase (rxn03536_c0), EC 2.7.1.156
   Adenosyl cobinamide + ATP → Adenosyl cobinamide phosphate + ADP + H+  (cytosol)
   Genes: ADY27715.1

16. Adenosyl cobinamide phosphate guanyltransferase (rxn03537_c0), EC 2.7.7.62
   GTP + Adenosyl cobinamide phosphate → Adenosylcobinamide-GDP + PPi + H+  (cytosol)
   Genes: ADY27715.1

17. Adenosylcobalamin 5'-phosphate synthase (rxn03538_c0), EC 2.7.8.26
   alpha-Ribazole + Adenosylcobinamide-GDP ⇌ Calomide + H+ + GMP  (cytosol)
   Genes: ADY27713.1

18. rxn04413 (rxn04413_c0), EC 2.7.1.156
   GTP + Adenosyl cobinamide → GDP + H+ + Adenosyl cobinamide phosphate  (cytosol)
   Genes: ADY27715.1

19. Protoporphyrinogen-IX:oxygen oxidoreductase (rxn02304_c0), EC 1.3.3.4
   2 ProtoporphyrinogenIX + 3 O2 → 2 Protoporphyrin + 6 H2O  (cytosol)
   Genes: ADY27260.1

20. protoporphyrinogen oxidase (rxn20627_c0), EC 1.3.3.4
   3 O2 + ProtoporphyrinogenIX ⇌ 3 H2O2 + Protoporphyrin  (cytosol)
   Genes: ADY27260.1

21. ATP:cob(I)alamin Co-beta-adenosyltransferase (rxn01084_c0), EC 2.5.1.17
   ATP + Cbl → Calomide + Triphosphate  (cytosol)
   Genes: ADY26055.1 or ADY27718.1

22. cobyrinate:L-glutamine amido-ligase (ADP-forming) (rxn06979_c0), EC 6.3.5.11
   Cobyrinate + 2 H2O + 2 ATP + 2 L-Glutamine → Cob(II)yrinate diamide + 2 ADP + 2 Phosphate + 2 L-Glutamate + 2 H+  (cytosol)
   Genes: ADY27717.1

23. Nicotinate-nucleotide:dimethylbenzimidazole phospho-D-ribosyltransferase (rxn02897_c0), EC 2.4.2.21
   Dimethylbenzimidazole + Nicotinate ribonucleotide ⇌ alpha-Ribazole 5'-phosphate + H+ + Niacin  (cytosol)
   Genes: ADY27714.1

24. alpha-ribazole 5-phosphate phosphatase (rxn03150_c0), EC 3.1.3.73
   H2O + alpha-Ribazole 5'-phosphate → Phosphate + alpha-Ribazole  (cytosol)

Genes: ADY27262.1, ADY25359.1, ADY26055.1, ADY27718.1, ADY26165.1, ADY26903.1, ADY26147.1, ADY27715.1, ADY25950.1, ADY27713.1, ADY27260.1, ADY27717.1, ADY27714.1, ADY26571.1